KBase model GCF_001182745.1: Transport, Inner Membrane
Organism: Nocardia farcinica
32 reactions and 33 genes.
The model file names no subsystems; reactions are grouped by the subsystem or pathway that their identifiers have in BiGG, VMH, KEGG or MetaCyc, so a group may be only a fragment of its pathway.

1. Urea transport via facilitate diffusion (rxn05667_c0)
   Urea [extracellular space] ⇌ Urea [cytosol]
   Genes: AMO33_RS16455

2. D-glucosamine transport via PEP:Pyr PTS (rxn05569_c0)
   Phosphoenolpyruvate [cytosol] + GLUM [extracellular space] ⇌ Pyruvate [cytosol] + D-Glucosamine phosphate [cytosol]
   Genes: AMO33_RS05995

3. D-fructose transport via PEP:Pyr PTS (rxn05560_c0)
   Phosphoenolpyruvate [cytosol] + D-Fructose [extracellular space] ⇌ Pyruvate [cytosol] + D-fructose-1-phosphate [cytosol]
   Genes: AMO33_RS05995 and AMO33_RS06010

4. mannitol transport via PEP:Pyr PTS (rxn05617_c0)
   Phosphoenolpyruvate [cytosol] + D-Mannitol [extracellular space] ⇌ Pyruvate [cytosol] + D-mannitol-1-phosphate [cytosol]
   Genes: AMO33_RS05995

5. maltose transport via PEP:Pyr PTS (rxn05607_c0)
   Phosphoenolpyruvate [cytosol] + Maltose [extracellular space] ⇌ Pyruvate [cytosol] + maltose-6-phosphate [cytosol]
   Genes: AMO33_RS05995

6. sucrose transport via PEP:Pyr PTS (rxn05655_c0)
   Phosphoenolpyruvate [cytosol] + Sucrose [extracellular space] ⇌ Pyruvate [cytosol] + 6-Phosphosucrose [cytosol]
   Genes: AMO33_RS05995

7. Galactitol transport via PEP:Pyr PTS (rxn05567_c0)
   Phosphoenolpyruvate [cytosol] + Dulcose [extracellular space] ⇌ Pyruvate [cytosol] + Galactitol 1-phosphate [cytosol]
   Genes: AMO33_RS05995

8. N-Acetyl-D-glucosamine transport via PEP:Pyr PTS (rxn05485_c0)
   Phosphoenolpyruvate [cytosol] + N-Acetyl-D-glucosamine [extracellular space] ⇌ Pyruvate [cytosol] + N-Acetyl-D-glucosamine 6-phosphate [cytosol]
   Genes: AMO33_RS05995

9. arbutin transport via PEP:Pyr PTS (rxn05501_c0)
   Phosphoenolpyruvate [cytosol] + Ursin [extracellular space] ⇌ Pyruvate [cytosol] + Arbutin-6P [cytosol]
   Genes: AMO33_RS05995

10. D-sorbitol transport via PEP:Pyr PTS (rxn10184_c0)
   Phosphoenolpyruvate [cytosol] + Sorbitol [extracellular space] ⇌ Pyruvate [cytosol] + Sorbitol 6-phosphate [cytosol]
   Genes: AMO33_RS05995

11. D-mannose transport via PEP:Pyr PTS (rxn05610_c0)
   Phosphoenolpyruvate [cytosol] + D-Mannose [extracellular space] ⇌ Pyruvate [cytosol] + D-mannose-6-phosphate [cytosol]
   Genes: AMO33_RS05995

12. D-glucose transport via PEP:Pyr PTS (rxn05226_c0)
   D-Glucose [extracellular space] + Phosphoenolpyruvate [cytosol] ⇌ Pyruvate [cytosol] + D-glucose-6-phosphate [cytosol]
   Genes: AMO33_RS05995

13. trehalose transport via PEP:Pyr PTS (rxn02005_c0)
   Phosphoenolpyruvate [cytosol] + TRHL [extracellular space] ⇌ Pyruvate [cytosol] + Trehalose 6-phosphate [cytosol]
   Genes: AMO33_RS05995

14. ATP phosphohydrolase (glycerol-3-phosphate-importing) (rxn05158_c0), EC 3.6.3.20, 7.6.2.j
   H2O [cytosol] + ATP [cytosol] + Glycerol-3-phosphate [extracellular space] → ADP [cytosol] + Phosphate [cytosol] + H+ [cytosol] + Glycerol-3-phosphate [cytosol]
   Genes: AMO33_RS05185 or AMO33_RS05175

15. nonpolar-amino-acid-transporting ATPase (rxn05161_c0), EC 3.6.3.22
   H2O [cytosol] + ATP [cytosol] + L-Leucine [extracellular space] → ADP [cytosol] + Phosphate [cytosol] + H+ [cytosol] + L-Leucine [cytosol]
   Genes: AMO33_RS10920 or AMO33_RS10940 or AMO33_RS10930 or AMO33_RS10935

16. arginine/ornithine antiporter (rxn10131_c0)
   L-Arginine [extracellular space] + Ornithine [cytosol] ⇌ L-Arginine [cytosol] + Ornithine [extracellular space]
   Genes: AMO33_RS03860

17. nonpolar-amino-acid-transporting ATPase (rxn05219_c0), EC 3.6.3.22
   H2O [cytosol] + ATP [cytosol] + L-Methionine [extracellular space] → ADP [cytosol] + Phosphate [cytosol] + L-Methionine [cytosol] + H+ [cytosol]
   Genes: AMO33_RS26760 and AMO33_RS26750

18. ethanesulfonate transport via ABC system (rxn05552_c0)
   H2O [cytosol] + ATP [cytosol] + ethanesulfonate [extracellular space] → ADP [cytosol] + Phosphate [cytosol] + H+ [cytosol] + ethanesulfonate [cytosol]
   Genes: AMO33_RS14465 and AMO33_RS14500 and AMO33_RS11160 and AMO33_RS14490 and AMO33_RS27070 and AMO33_RS14495 and AMO33_RS27075 and AMO33_RS11165

19. ATP phosphohydrolase (taurine-importing) (rxn05172_c0), EC 3.6.3.36, 3.A.1.17.-
   H2O [cytosol] + ATP [cytosol] + Taurine [extracellular space] → ADP [cytosol] + Phosphate [cytosol] + H+ [cytosol] + Taurine [cytosol]
   Genes: (AMO33_RS14465 and AMO33_RS14500 and AMO33_RS11160 and AMO33_RS14495 and AMO33_RS27070 and AMO33_RS14490 and AMO33_RS27075 and AMO33_RS11165) or (AMO33_RS11170 and AMO33_RS27055) or AMO33_RS10510 or AMO33_RS10515 or AMO33_RS10505

20. D-methionine transport via ABC system (rxn05183_c0), EC 7.4.2.j
   H2O [cytosol] + ATP [cytosol] + D-Methionine [extracellular space] → ADP [cytosol] + Phosphate [cytosol] + H+ [cytosol] + D-Methionine [cytosol]
   Genes: AMO33_RS26760 and AMO33_RS26750

21. ATP phosphohydrolase (disaccharide-importing) (rxn05608_c0), EC 3.6.3.18
   H2O [cytosol] + ATP [cytosol] + Amylotriose [extracellular space] → ADP [cytosol] + Phosphate [cytosol] + H+ [cytosol] + Amylotriose [cytosol]
   Genes: AMO33_RS20950 and AMO33_RS20955

22. Maltose-ABC transport (rxn05170_c0), EC 3.6.3.18, 3.6.3.19, 3.A.1.1.-
   H2O [cytosol] + ATP [cytosol] + Maltose [extracellular space] → ADP [cytosol] + Phosphate [cytosol] + H+ [cytosol] + Maltose [cytosol]
   Genes: AMO33_RS20955 and AMO33_RS20950

23. Isethionate transport via ABC system (rxn05594_c0)
   H2O [cytosol] + ATP [cytosol] + Isethionate [extracellular space] → ADP [cytosol] + Phosphate [cytosol] + H+ [cytosol] + Isethionate [cytosol]
   Genes: AMO33_RS14465 and AMO33_RS14500 and AMO33_RS14490 and AMO33_RS27070 and AMO33_RS14495 and AMO33_RS11165 and AMO33_RS27075 and AMO33_RS11160

24. butanesulfonate transport via ABC system (rxn05512_c0)
   H2O [cytosol] + ATP [cytosol] + butanesulfonate [extracellular space] → ADP [cytosol] + Phosphate [cytosol] + H+ [cytosol] + butanesulfonate [cytosol]
   Genes: AMO33_RS14465 and AMO33_RS14500 and AMO33_RS11160 and AMO33_RS14495 and AMO33_RS27070 and AMO33_RS14490 and AMO33_RS27075 and AMO33_RS11165

25. Glycine betaine transport via ABC system (rxn05181_c0), EC 3.A.1.12.-
   H2O [cytosol] + ATP [cytosol] + BET [extracellular space] → ADP [cytosol] + Phosphate [cytosol] + H+ [cytosol] + BET [cytosol]
   Genes: AMO33_RS04785 and AMO33_RS03990

26. nonpolar-amino-acid-transporting ATPase (rxn05165_c0), EC 3.6.3.22
   H2O [cytosol] + ATP [cytosol] + L-Proline [extracellular space] → ADP [cytosol] + Phosphate [cytosol] + H+ [cytosol] + L-Proline [cytosol]
   Genes: AMO33_RS04785 and AMO33_RS03990

27. sulfoacetate transport via ABC system (rxn05656_c0)
   H2O [cytosol] + ATP [cytosol] + Sulfoacetate [extracellular space] → ADP [cytosol] + Phosphate [cytosol] + H+ [cytosol] + Sulfoacetate [cytosol]
   Genes: AMO33_RS14465 and AMO33_RS14500 and AMO33_RS11160 and AMO33_RS14495 and AMO33_RS14490 and AMO33_RS27070 and AMO33_RS27075 and AMO33_RS11165

28. maltohexaose transport via ABC system (rxn10174_c0)
   H2O [cytosol] + ATP [cytosol] + Maltohexaose [extracellular space] → ADP [cytosol] + Phosphate [cytosol] + H+ [cytosol] + Maltohexaose [cytosol]
   Genes: AMO33_RS20950 or AMO33_RS20955

29. nonpolar-amino-acid-transporting ATPase (rxn05179_c0), EC 3.6.3.22
   H2O [cytosol] + ATP [cytosol] + L-Isoleucine [extracellular space] → ADP [cytosol] + Phosphate [cytosol] + H+ [cytosol] + L-Isoleucine [cytosol]
   Genes: AMO33_RS10920 or AMO33_RS10940 or AMO33_RS10930 or AMO33_RS10935

30. methanesulfonate transport via ABC system (rxn05621_c0)
   H2O [cytosol] + ATP [cytosol] + methanesulfonate [extracellular space] → ADP [cytosol] + Phosphate [cytosol] + H+ [cytosol] + methanesulfonate [cytosol]
   Genes: AMO33_RS14465 and AMO33_RS14500 and AMO33_RS14495 and AMO33_RS14490 and AMO33_RS27070 and AMO33_RS11165 and AMO33_RS27075 and AMO33_RS11160

31. ATP phosphohydrolase (polar-amino-acid-importing) (rxn05155_c0), EC 3.6.3.21, 7.4.2.1
   H2O [cytosol] + ATP [cytosol] + L-Glutamine [extracellular space] → ADP [cytosol] + Phosphate [cytosol] + L-Glutamine [cytosol] + H+ [cytosol]
   Genes: AMO33_RS10845 and AMO33_RS21995 and AMO33_RS10840 and AMO33_RS10835

32. nonpolar-amino-acid-transporting ATPase (rxn05168_c0), EC 3.6.3.22
   H2O [cytosol] + ATP [cytosol] + L-Valine [extracellular space] → ADP [cytosol] + Phosphate [cytosol] + H+ [cytosol] + L-Valine [cytosol]
   Genes: AMO33_RS10920 or AMO33_RS10940 or AMO33_RS10930 or AMO33_RS10935